196620.5 (emmamglass/PATHGENN): Exchange and demand reactions
Organism: Staphylococcus aureus subsp. aureus MW2
42 reactions.

Boundary reactions, cytosol, both ways: Nitrate; Allophanate; Sulfite.

Boundary reactions, extracellular, both ways: Folate; Riboflavin; Mn2+; L-Lysine; HYXN; Fe2+; Co2+; BIOT; L-Cysteine; L-Glutamate; Pyridoxol; Nicotinamide; Cl-; Ca2+; L-Histidine; L-Arginine; L-Isoleucine; PAN; Mg; Phosphate; Na+; K+; L-Methionine; L-Tyrosine; Cytosine; L-Proline; L-Valine; L-Tryptophan; L-Leucine; L-Alanine; L-Asparagine; L-Aspartate; L-Glutamine; Glycine; L-Phenylalanine; L-Serine; L-Threonine; D-Glucose.

Boundary reactions, cytosol, leaves the system: Biomass.